C_acetobutylicum (DriesClose/Validation-PaRMMoSaHN): L-glutamate degradation II
Organism: an organism or community that the file does not name
8 reactions and 7 genes.

reaction | equation | compartment | EC | gene rule | PMID
rxn00260_c0: L-Aspartate:2-oxoglutarate aminotransferase | 2-Oxoglutarate + L-Aspartate <=> L-Glutamate + Oxaloacetate | cytosol | 2.6.1.1 | BCPNCO_02110 or BCPNCO_05295 or BCPNCO_08855 or BCPNCO_09390 or BCPNCO_12185 | -
rxn00493_c0: L-Phenylalanine:2-oxoglutarate aminotransferase | 2-Oxoglutarate + L-Phenylalanine <=> L-Glutamate + Phenylpyruvate | cytosol | 2.6.1.1, 2.6.1.57, 2.6.1.27 | BCPNCO_02110 or BCPNCO_05295 or BCPNCO_08855 or BCPNCO_09390 or BCPNCO_12185 | -
rxn00527_c0: L-Tyrosine:2-oxoglutarate aminotransferase | 2-Oxoglutarate + L-Tyrosine <=> L-Glutamate + p-hydroxyphenylpyruvate | cytosol | 2.6.1.1 | BCPNCO_02110 or BCPNCO_05295 or BCPNCO_08855 or BCPNCO_09390 or BCPNCO_12185 | -
rxn00647_c0: L-Cysteine:2-oxoglutarate aminotransferase | 2-Oxoglutarate + L-Cysteine <=> L-Glutamate + Mercaptopyruvate | cytosol | 2.6.1.1 | BCPNCO_02110 or BCPNCO_05295 or BCPNCO_08855 or BCPNCO_09390 or BCPNCO_12185 | -
rxn01757_c0: L-Cysteate:2-oxoglutarate aminotransferase | 2-Oxoglutarate + L-Cysteate <=> L-Glutamate + 3-Sulfopyruvate | cytosol | 2.6.1.1 | BCPNCO_02110 or BCPNCO_05295 or BCPNCO_08855 or BCPNCO_09390 or BCPNCO_12185 | -
rxn01906_c0: 3-Sulfino-L-alanine:2-oxoglutarate aminotransferase | 2-Oxoglutarate + 3-Sulfinoalanine <=> L-Glutamate + 3-Sulfinopyruvate | cytosol | 2.6.1.1 | BCPNCO_02110 or BCPNCO_05295 or BCPNCO_08855 or BCPNCO_09390 or BCPNCO_12185 | -
rxn15507_c0: L-erythro-4-Hydroxyglutamate:2-oxoglutarate aminotransferase | 2-Oxoglutarate + (2S,4R)-2-amino-4-hydroxypentanedioate <=> L-Glutamate + (2R)-2-hydroxy-4-oxopentanedioate | cytosol | 2.6.1.1 | BCPNCO_02110 or BCPNCO_05295 or BCPNCO_08855 or BCPNCO_09390 or BCPNCO_12185 | -
rxn00347_c0: L-Aspartate ammonia-lyase | L-Aspartate => NH3 + Fumarate | cytosol | 4.3.1.1 | BCPNCO_01520 or BCPNCO_08550 | -